Nucleotides in an organism or community that the file does not name
Subsystem of D2M19 (xinsun12/ChemostatModel_ModularDenitrification_clean), a genome-scale metabolic model of an organism or community that the file does not name. It holds 4 reactions and 3 genes.
The model file names no subsystems; reactions are grouped by the subsystem or pathway that their identifiers have in BiGG, VMH, KEGG or MetaCyc, so a group may be only a fragment of its pathway.

1. Adenylate kinase (d form) (ADKd)
   DAMP + DATP <-> 2 DADP  (cytosol)

2. Adenylate kinase (CPK1)
   CMP + CTP <-> 2 CDP  (cytosol)
   Genes: SEED_fig_6666666_289150_peg_2259

3. Adenylate kinase (CYTK2_1)
   CTP + DCMP <-> CDP + DCDP  (cytosol)
   Genes: SEED_fig_6666666_289150_peg_2259

4. Sulfate adenylyltransferase (SADT), EC 2.7.7.4
   ATP + H+ + Sulfate -> Adenosine 5'-phosphosulfate + Diphosphate  (cytosol)
   Genes: SEED_fig_6666666_289150_peg_2896 and SEED_fig_6666666_289150_peg_2897